Lactobacillus taiwanensis strain 111k (Tjmoutinho/Lactobacillus): Vitamin B6 metabolism
Organism: Lactobacillus taiwanensis
5 reactions and 2 genes.
The model file names no subsystems; reactions are grouped by the subsystem or pathway that their identifiers have in BiGG, VMH, KEGG or MetaCyc, so a group may be only a fragment of its pathway.

reaction | equation | compartment | EC | gene rule | PMID
D-erythrose 4-phosphate:NAD+ oxidoreductase | H2O + NAD + D-Erythrose4-phosphate => NADH + 2 H+ + 4-Phosphoerythronate | cytosol | 1.2.1.72 | 508451_._19_._peg_._1599 | -
ATP:pyridoxal 5'-phosphotransferase | ATP + Pyridoxal <=> ADP + Pyridoxal phosphate + H+ | cytosol | 2.7.1.35 | 508451_._19_._peg_._981 | -
ATP:pyridoxine 5'-phosphotransferase | ATP + Pyridoxol <=> ADP + H+ + Pyridoxine phosphate | cytosol | 2.7.1.-, 2.7.1.35 | 508451_._19_._peg_._981 | -
ATP:pyridoxal 5'-phosphotransferase | ATP + PM <=> ADP + H+ + Pyridoxamine phosphate | cytosol | 2.7.1.35 | 508451_._19_._peg_._981 | -
Pyridoxal 5-phosphate synthase | L-Glutamine + Glyceraldehyde3-phosphate + D-Ribulose5-phosphate => 3 H2O + Phosphate + Pyridoxal phosphate + L-Glutamate + H+ | cytosol | - | - | -